Organism: Escherichia coli O157:H7 str. TW14359
Category: Metabolite Pathway / Metabolic

Summary
The biosynthesis of isoprenoids starts with a D-glyceraldehyde 3-phosphate interacting with a hydrogen ion through a 1-deoxyxylulose-5-phosphate synthase resulting in a carbon dioxide and 1-Deoxy-D-xylulose. The latter compound then interacts with a hydrogen ion through a NADPH driven 1-deoxy-D-xylulose 5-phosphate reductoisomerase resulting in a NADP and a 2-C-methyl-D-erythritol 4-phosphate. The latter compound then interacts with a cytidine triphosphate and a hydrogen ion through a 4-diphosphocytidyl-2C-methyl-D-erythritol synthase resulting in a pyrophosphate and a 4-(cytidine 5'-diphospho)-2-C-methyl-D-erythritol. The latter compound is then phosphorylated through an ATP driven 4-diphosphocytidyl-2-C-methylerythritol kinase resulting in a release of an ADP, a hydrogen ion and a 2-phospho-4-(cytidine 5'-diphospho)-2-C-methyl-D-erythritol. The latter compound then interacts with a 2C-methyl-D-erythritol 2,4-cyclodiphosphate synthase resulting in the release of a 2-C-methyl-D-erythritol-2,4-cyclodiphosphate resulting in the release of a cytidine monophosphate and 2-C-methyl-D-erythritol-2,4-cyclodiphosphate. The latter compound then interacts with a reduced flavodoxin through a 1-hydroxy-2-methyl-2-(E)-butenyl 4-diphosphate synthase resulting in the release of a water molecule, a hydrogen ion, an oxidized flavodoxin and a 1-hydroxy-2-methyl-2-(E)-butenyl 4-diphosphate. The compound 1-hydroxy-2-methyl-2-(E)-butenyl 4-diphosphate can interact with an NADPH,a hydrogen ion through a 1-hydroxy-2-methyl-2-(E)-butenyl 4-diphosphate reductase resulting in a NADP, a water molecule and either a Dimethylallylpyrophosphate or a Isopentenyl pyrophosphate. These two last compounds can be are isomers that can be produced through a isopentenyl diphosphate isomerase. Dimethylallylpyrophosphate interacts with the isopentenyl pyrophosphate through a geranyl diphosphate synthase / farnesyl diphosphate synthase resulting in a pyrophosphate and a geranyl--PP. The latter compound interacts with a Isopentenyl pyrophosphate through a geranyl diphosphate synthase / farnesyl diphosphate synthase resulting in the release of a pyrophosphate and a farnesyl pyrophosphate. The latter compound interacts with isopentenyl pyrophosphate either through a undecaprenyl diphosphate synthase resulting in a release of a pyrophosphate and a di-trans,octa-cis-undecaprenyl diphosphate or through a octaprenyl diphosphate synthase resulting in a pyrophosphate and an octaprenyl diphosphate

References
PMID 9482846, PMID 9278503, PMID 16738553, PMID 9707569, PMID 12595740, PMID 10518523, PMID 1427085, PMID 7679718, PMID 7543480, PMID 11786530, PMID 7928962, PMID 10694574, PMID 1521767

Pathway: Secondary Metabolites: Methylerythritol Phosphate and Polyisoprenoid Biosynthesis (SMP0457459)